Pathway: Biosynthesis of nucleotide sugars - Rhinichthys klamathensis goyatoka (western speckled dace)
KEGG pathway rkg01250
Organism: Rhinichthys klamathensis goyatoka (western speckled dace) (Eukaryotes > Animals > Fishes > Cypriniformes)
Projected from a reference pathway through KEGG orthologs, so not all of it need apply to this organism.
Class: Pathway map

## UDP-GlcNAc biosynthesis, eukaryotes, Fru-6P => UDP-GlcNAc (module M00892, complete in this genome)
(1) D-Fructose 6-phosphate => D-Glucosamine 6-phosphate. L-Glutamine + D-Fructose 6-phosphate <=> L-Glutamate + D-Glucosamine 6-phosphate (R00768, EC 2.6.1.16). Catalysed by glutamine---fructose-6-phosphate transaminase (isomerizing): gfpt1 (130082078), gfpt2 (130095376).
(2) D-Glucosamine 6-phosphate => N-Acetyl-D-glucosamine 6-phosphate. Acetyl-CoA + D-Glucosamine 6-phosphate <=> CoA + N-Acetyl-D-glucosamine 6-phosphate (R02058, EC 2.3.1.4). Catalysed by glucosamine-phosphate N-acetyltransferase: gnpnat1 (130101453).
(3) N-Acetyl-D-glucosamine 6-phosphate <=> N-Acetyl-alpha-D-glucosamine 1-phosphate (R08193, EC 5.4.2.3). Catalysed by phosphoacetylglucosamine mutase: pgm3 (130069537).
(4) N-Acetyl-alpha-D-glucosamine 1-phosphate => UDP-N-acetyl-alpha-D-glucosamine. UTP + N-Acetyl-alpha-D-glucosamine 1-phosphate <=> Diphosphate + UDP-N-acetyl-alpha-D-glucosamine (R00416, EC 2.7.7.23). Catalysed by UDP-N-acetylglucosamine/UDP-N-acetylgalactosamine diphosphorylase: uap1 (130091693), uap1l1 (130101617).

## UDP-Glc biosynthesis, Glc => UDP-Glc (module M00549, complete in this genome)
(1) alpha-D-Glucose => alpha-D-Glucose 6-phosphate. ATP + alpha-D-Glucose <=> ADP + alpha-D-Glucose 6-phosphate (R01786, EC 2.7.1.1, 2.7.1.2). Catalysed by hexokinase: hk2 (130088083), hkdc1 (130089706), hk1 (130089708); glucokinase: gck (130081876).
(2) alpha-D-Glucose 6-phosphate => D-Glucose 1-phosphate. D-Glucose 1-phosphate <=> alpha-D-Glucose 6-phosphate (R00959, EC 5.4.2.2). Catalysed by phosphoglucomutase: pgm1 (130091123), 130096858; phosphoglucomutase / phosphopentomutase: pgm2 (130089501).
(3) D-Glucose 1-phosphate => UDP-glucose. UTP + D-Glucose 1-phosphate <=> Diphosphate + UDP-glucose (R00289, EC 2.7.7.9). Catalysed by UTP--glucose-1-phosphate uridylyltransferase: ugp2a (130087324), ugp2b (130097461).

## CMP-Neu5Ac/Neu5Gc biosynthesis, animals, UDP-GlcNAc => CMP-Neu5Ac => CMP-Neu5Gc (module M00955, complete in this genome)
(1) UDP-N-acetyl-alpha-D-glucosamine => N-Acetyl-D-mannosamine. UDP-N-acetyl-alpha-D-glucosamine + H2O <=> N-Acetyl-D-mannosamine + UDP (R00414, EC 3.2.1.183). Catalysed by bifunctional UDP-N-acetylglucosamine 2-epimerase / N-acetylmannosamine kinase: gne (130097652).
(2) N-Acetyl-D-mannosamine => N-Acetyl-D-mannosamine 6-phosphate. ATP + N-Acetyl-D-mannosamine <=> ADP + N-Acetyl-D-mannosamine 6-phosphate (R02705, EC 2.7.1.60). Catalysed by bifunctional UDP-N-acetylglucosamine 2-epimerase / N-acetylmannosamine kinase: gne.
(3) N-Acetyl-D-mannosamine 6-phosphate => N-Acetylneuraminate 9-phosphate. Reaction R04435. No gene is listed for this step.
(4) N-Acetylneuraminate 9-phosphate => N-Acetylneuraminate. N-Acetylneuraminate 9-phosphate + H2O <=> N-Acetylneuraminate + Orthophosphate (R01805, EC 3.1.3.29). Catalysed by N-acylneuraminate-9-phosphatase: nanp (130106367).
(5) N-Acetylneuraminate <=> CMP-N-acetylneuraminate. Reaction R01117. No gene is listed for this step.
(6) CMP-N-acetylneuraminate <=> CMP-N-glycoloylneuraminate. Reaction R01115. No gene is listed for this step.

## GDP-Man biosynthesis, Man => GDP-Man (module M01015, complete in this genome)
(1) D-Mannose => D-Mannose 6-phosphate. ATP + D-Mannose <=> ADP + D-Mannose 6-phosphate (R01326, EC 2.7.1.1). Catalysed by hexokinase: hk2, hkdc1, hk1.
(2) D-Mannose 6-phosphate <=> D-Mannose 1-phosphate (R01818, EC 5.4.2.8). Catalysed by phosphomannomutase: pmm2 (130096885).
(3) D-Mannose 1-phosphate => GDP-mannose. GTP + D-Mannose 1-phosphate <=> Diphosphate + GDP-mannose (R00885, EC 2.7.7.13). Catalysed by mannose-1-phosphate guanylyltransferase: gmppb (130075367), gmppaa (130076629), gmppab (130101334).

## UDP-Gal biosynthesis, Gal => UDP-Gal (module M00554, complete in this genome)
(1) alpha-D-Galactose => alpha-D-Galactose 1-phosphate. ATP + alpha-D-Galactose <=> ADP + alpha-D-Galactose 1-phosphate (R01092, EC 2.7.1.6). Catalysed by galactokinase: galk1 (130105427).
(2) alpha-D-Galactose 1-phosphate => UDP-alpha-D-galactose. UDP-glucose + alpha-D-Galactose 1-phosphate <=> D-Glucose 1-phosphate + UDP-alpha-D-galactose (R00955, EC 2.7.7.12). Catalysed by UDPglucose--hexose-1-phosphate uridylyltransferase: galt (130078582).

## GDP-L-Fuc biosynthesis, L-Fuc => GDP-L-Fuc (module M01001, complete in this genome)
(1) L-Fucose => L-Fucose 1-phosphate. ATP + L-Fucose <=> ADP + L-Fucose 1-phosphate (R03161, EC 2.7.1.52). Catalysed by fucokinase: 130073643.
(2) L-Fucose 1-phosphate => GDP-L-fucose. GTP + L-Fucose 1-phosphate <=> Diphosphate + GDP-L-fucose (R01951, EC 2.7.7.30). Catalysed by fucose-1-phosphate guanylyltransferase: fpgt (130086115).

## GDP-D-Rha4N biosynthesis, Fru-6P => GDP-D-Rha4N (module M01006, partly present)
(1) D-Fructose 6-phosphate <=> D-Mannose 6-phosphate. D-Mannose 6-phosphate <=> D-Fructose 6-phosphate (R00772, EC 5.3.1.8). Catalysed by mannose-6-phosphate isomerase: mpi (130106445).
(2) D-Mannose 6-phosphate => D-Mannose 1-phosphate. Reaction R01818 (pmm2), as in step 2 of module M01015.
(3) D-Mannose 1-phosphate => GDP-mannose. Reaction R00885 (gmppb, gmppaa, gmppab), as in step 3 of module M01015.
(4) GDP-mannose => GDP-4-dehydro-6-deoxy-D-mannose. GDP-mannose <=> GDP-4-dehydro-6-deoxy-D-mannose + H2O (R00888, EC 4.2.1.47). Catalysed by GDPmannose 4,6-dehydratase: gmds (130091832).
(5) GDP-4-dehydro-6-deoxy-D-mannose => GDP-4-amino-4,6-dideoxy-alpha-D-mannose. Reaction R10460. No gene is listed for this step.

## UDP-Xyl/L-Ara biosynthesis, UDP-Glc => UDP-Xyl => UDP-L-Ala (module M00997, partly present)
(1) UDP-glucose => UDP-glucuronate. UDP-glucose + H2O + 2 NAD+ <=> UDP-glucuronate + 2 NADH + 2 H+ (R00286, EC 1.1.1.22). Catalysed by UDPglucose 6-dehydrogenase: ugdh (130099382).
(2) UDP-glucuronate => UDP-D-xylose. UDP-glucuronate <=> UDP-D-xylose + CO2 (R01384, EC 4.1.1.35). Catalysed by UDP-glucuronate decarboxylase: uxs1 (130085819).
(3) UDP-D-xylose <=> UDP-L-arabinose. Reaction R01473. No gene is listed for this step.

## UDP-GlcA biosynthesis, myo-inositol => GlcA => UDP-GlcA (module M00994, partly present)
(1) myo-Inositol => D-Glucuronate. myo-Inositol + Oxygen <=> D-Glucuronate + H2O (R01184, EC 1.13.99.1). Catalysed by inositol oxygenase: miox (130071266).
(2) D-Glucuronate => D-Glucuronate 1-phosphate. ATP + D-Glucuronate <=> ADP + D-Glucuronate 1-phosphate (R01476, EC 2.7.1.43). Catalysed by glucuronokinase: gkup (130096711).
(3) D-Glucuronate 1-phosphate => UDP-glucuronate. Reaction R01381. No gene is listed for this step.

## Further reactions
N-Acetyl-alpha-D-galactosamine 1-phosphate => UDP-N-acetyl-D-galactosamine. UTP + N-Acetyl-alpha-D-galactosamine 1-phosphate <=> Diphosphate + UDP-N-acetyl-D-galactosamine (R10183, EC 2.7.7.83). Catalysed by UDP-N-acetylglucosamine/UDP-N-acetylgalactosamine diphosphorylase: uap1, uap1l1.
N-Acetyl-D-glucosamine => N-Acetyl-D-glucosamine 6-phosphate. ATP + N-Acetyl-D-glucosamine <=> ADP + N-Acetyl-D-glucosamine 6-phosphate (R01201, EC 2.7.1.59). Catalysed by N-acetylglucosamine kinase: nagk (130078746).
UDP-glucose <=> UDP-alpha-D-galactose (R00291, EC 5.1.3.2). Catalysed by UDP-glucose 4-epimerase: gale (130097492).
alpha-D-Glucose 6-phosphate <=> D-Fructose 6-phosphate (R13199, EC 5.3.1.9). Catalysed by glucose-6-phosphate isomerase: gpib (130078086), gpia (130080373).
D-Fructose => D-Fructose 6-phosphate. ATP + D-Fructose <=> ADP + D-Fructose 6-phosphate (R00760, EC 2.7.1.1). Catalysed by hexokinase: hk2, hkdc1, hk1.
D-Glucosamine => D-Glucosamine 6-phosphate. ATP + D-Glucosamine <=> ADP + D-Glucosamine 6-phosphate (R01961, EC 2.7.1.1). Catalysed by hexokinase: hk2, hkdc1, hk1.
N-Acetyl-D-galactosamine => N-Acetyl-alpha-D-galactosamine 1-phosphate. N-Acetyl-D-galactosamine + ATP <=> N-Acetyl-alpha-D-galactosamine 1-phosphate + ADP (R08967, EC 2.7.1.157). Catalysed by N-acetylgalactosamine kinase: galk2 (130099284).

## Modules complete in this genome
UDP-Glc biosynthesis, Glc => UDP-Glc (M00549)
UDP-Gal biosynthesis, Gal => UDP-Gal (M00554)
UDP-GlcNAc biosynthesis, eukaryotes, Fru-6P => UDP-GlcNAc (M00892)
CMP-Neu5Ac/Neu5Gc biosynthesis, animals, UDP-GlcNAc => CMP-Neu5Ac => CMP-Neu5Gc (M00955)
UDP-GlcNAc biosynthesis, GlcNAc => UDP-GlcNAc (M01003)
GDP-Man biosynthesis, Man => GDP-Man (M01015)
GDP-L-Fuc biosynthesis, L-Fuc => GDP-L-Fuc (M01001)
GDP-Man biosynthesis, Fru-6P => GDP-Man (M01000)
